Path2Models BMID000000142236: Valine, leucine and isoleucine biosynthesis
Organism: Listeria monocytogenes serotype 7 str. SLCC2482
24 reactions and 11 genes.
The model assigns no subsystems; reactions are grouped by the KEGG pathway of their KEGG reaction, so a group may be only a fragment of its pathway. Arrows are two-way because the pipeline did not curate directions.

- H2O + citraconate(2-) <=> D-erythro-3-methylmalate(2-) in the intracellular. R03898 (EC 4.2.1.35), encoded by LMOSLCC2482_2045 or LMOSLCC2482_2046.
- NADH(2-) + CO(2) + 2-oxobutanoate <=> D-erythro-3-methylmalate(2-) + NAD(+) in the intracellular. (2R,3S)-3-methylmalate:NAD+ oxidoreductase (EC 1.1.1.85, 1.1.1.n5), encoded by LMOSLCC2482_2044.
- H(+) + NADH(2-) + (2S)-2-isopropyl-3-oxosuccinate(2-) <=> NAD(+) + (2R,3S)-3-isopropylmalate(2-) in the intracellular. 3-Isopropylmalate:NAD+ oxidoreductase (EC 1.1.1.85), encoded by LMOSLCC2482_2044.
- (2R,3S)-3-isopropylmalate(2-) <=> 2-isopropylmaleate(2-) + H2O in the intracellular. 3-Isopropylmalate hydro-lyase (EC 4.2.1.33), encoded by LMOSLCC2482_2045 or LMOSLCC2482_2046.
- (2S)-2-isopropylmalate(2-) <=> 2-isopropylmaleate(2-) + H2O in the intracellular. 2-Isopropylmalate hydro-lyase (EC 4.2.1.33), encoded by LMOSLCC2482_2045 or LMOSLCC2482_2046.
- H(+) + NADH(2-) + NH4(+) + 4-methyl-2-oxopentanoate <=> L-leucine zwitterion + H2O + NAD(+) in the intracellular. L-leucine:NAD+ oxidoreductase (deaminating) (EC 1.4.1.9), encoded by LMOSLCC2482_1025.
- 4-methyl-2-oxopentanoate + L-glutamate <=> L-leucine zwitterion + 2-oxoglutarate in the intracellular. L-Leucine:2-oxoglutarate aminotransferase (EC 2.6.1.42, 2.6.1.6, 2.6.1.67), encoded by LMOSLCC2482_1025.
- 3-methyl-2-oxobutanoate + L-glutamate <=> L-valine zwitterion + 2-oxoglutarate in the intracellular. L-Valine:2-oxoglutarate aminotransferase (EC 2.6.1.42, 2.6.1.6), encoded by LMOSLCC2482_1025.
- 2-oxoglutarate + L-isoleucine zwitterion <=> (S)-3-methyl-2-oxovalerate + L-glutamate in the intracellular. L-Isoleucine:2-oxoglutarate aminotransferase (EC 2.6.1.42, 2.6.1.67), encoded by LMOSLCC2482_1025.
- H2O + (S)-3-methyl-2-oxovalerate <=> (2R,3R)-2,3-dihydroxy-3-methylpentanoate in the intracellular. (R)-2,3-Dihydroxy-3-methylpentanoate hydro-lyase (EC 4.2.1.9), encoded by LMOSLCC2482_2039.
- H(+) + (R)-3-hydroxy-3-methyl-2-oxopentanoate + NADPH <=> (2R,3R)-2,3-dihydroxy-3-methylpentanoate + NADP(+) in the intracellular. (R)-2,3-Dihydroxy-3-methylpentanoate:NADP+ oxidoreductase (isomerizing) (EC 1.1.1.86), encoded by LMOSLCC2482_2042.
- H(+) + 3-hydroxy-3-methyl-2-oxobutanoate + NADPH <=> NADP(+) + 2,3-dihydroxy-3-methylbutanoate in the intracellular. (R)-2,3-Dihydroxy-3-methylbutanoate:NADP+ oxidoreductase (isomerizing) (EC 1.1.1.86), encoded by LMOSLCC2482_2042.
- 2,3-dihydroxy-3-methylbutanoate <=> H2O + 3-methyl-2-oxobutanoate in the intracellular. 2,3-Dihydroxy-3-methylbutanoate hydro-lyase (EC 4.2.1.9), encoded by LMOSLCC2482_2039.
- H2O + acetyl-CoA(4-) + 3-methyl-2-oxobutanoate <=> H(+) + CoA + (2S)-2-isopropylmalate(2-) in the intracellular. acetyl-CoA:3-methyl-2-oxobutanoate C-acetyltransferase (thioester-hydrolysing, carboxymethyl-forming) (EC 2.3.3.13, 4.1.3.12), encoded by LMOSLCC2482_2043.
- 3-methyl-2-oxobutanoate + L-alanine zwitterion <=> L-valine zwitterion + pyruvate in the intracellular. L-Valine:pyruvate aminotransferase (EC 2.6.1.66), encoded by LMOSLCC2482_1025.
- H(+) + 2-oxobutanoate + pyruvate <=> (S)-2-hydroxy-2-ethyl-3-oxobutanoate + CO(2) in the intracellular. pyruvate:2-oxobutanoate acetaldehydetransferase (decarboxylating) (EC 2.2.1.6, 4.1.3.18), encoded by LMOSLCC2482_2040 or LMOSLCC2482_2041 or LMOSLCC2482_2062.
- (S)-2-hydroxy-2-ethyl-3-oxobutanoate <=> (R)-3-hydroxy-3-methyl-2-oxopentanoate in the intracellular. (S)-2-Aceto-2-hydroxybutanoate:NADP+ oxidoreductase (isomerizing) (EC 1.1.1.86, 5.4.99.3), encoded by LMOSLCC2482_2042.
- H(+) + 2 pyruvate <=> CO(2) + 2-acetyllactate in the intracellular. pyruvate:pyruvate acetaldehydetransferase (decarboxylating) (EC 2.2.1.6, 4.1.3.18), encoded by LMOSLCC2482_2040 or LMOSLCC2482_2041 or LMOSLCC2482_2062.
- 3-hydroxy-3-methyl-2-oxobutanoate <=> 2-acetyllactate in the intracellular. 2-Acetolactate methylmutase (EC 1.1.1.86, 5.4.99.3), encoded by LMOSLCC2482_2042.
- H(+) + (2S)-2-isopropyl-3-oxosuccinate(2-) <=> CO(2) + 4-methyl-2-oxopentanoate in the intracellular. R01652 (EC 1.1.1.85), encoded by LMOSLCC2482_2044.
- H(+) + NADH(2-) + NH4(+) + 3-methyl-2-oxobutanoate <=> L-valine zwitterion + H2O + NAD(+) in the intracellular. L-Valine:NAD+ oxidoreductase(deaminating) (EC 1.4.1.23, 1.4.1.9), encoded by LMOSLCC2482_1025.
- H2O + L-isoleucine zwitterion + NAD(+) <=> H(+) + NADH(2-) + NH4(+) + (S)-3-methyl-2-oxovalerate in the intracellular. L-Isoleucine:NAD+ oxidoreductase(deaminating) (EC 1.4.1.9), encoded by LMOSLCC2482_1025.
- NH4(+) + 2-oxobutanoate <=> L-threonine zwitterion in the intracellular. L-threonine ammonia-lyase (2-oxobutanoate-forming) (EC 4.3.1.19), encoded by LMOSLCC2482_2047.
- H2O + citraconate(2-) <=> D-citramalate(2-) in the intracellular. (R)-2-Methylmalate hydro-lyase (EC 4.2.1.35), encoded by LMOSLCC2482_2045 or LMOSLCC2482_2046.

Genes: LMOSLCC2482_2047, LMOSLCC2482_1025, LMOSLCC2482_2045, LMOSLCC2482_2046, LMOSLCC2482_2044, LMOSLCC2482_2042, LMOSLCC2482_2043, LMOSLCC2482_2039, LMOSLCC2482_2040, LMOSLCC2482_2041, LMOSLCC2482_2062